A KEGG organism pathway
Organism: Streptococcus suis S735 (serotype 2) (Prokaryotes > Bacteria > Bacilli > Streptococcus)
The steps and any description are KEGG's general ones. This genome's genes are matched to them by orthology.

Reactions
* 2-Hydroxymuconate <=> gamma-Oxalocrotonate (R03966, EC 5.3.2.6). Catalysed by 4-oxalocrotonate tautomerase: YYK_03760.
* Acetoacetyl-CoA => Acetyl-CoA. 2 Acetyl-CoA <=> CoA + Acetoacetyl-CoA (R00238, EC 2.3.1.9). Catalysed by acetyl-CoA C-acetyltransferase: YYK_06940.

This pathway is Benzoate degradation - Streptococcus suis S735 (serotype 2).
KEGG pathway sup00362
Class: Metabolism > Xenobiotics biodegradation and metabolism
